D-Glutamine and D-glutamate metabolism in Legionella longbeachae serogroup 1 (strain NSW150)
Subsystem of Path2Models BMID000000140243, a genome-scale metabolic model of Legionella longbeachae serogroup 1 (strain NSW150). It holds 7 reactions and 19 genes.
The model assigns no subsystems; reactions are grouped by the KEGG pathway of their KEGG reaction, so a group may be only a fragment of its pathway. Arrows are two-way because the pipeline did not curate directions.

1. L-Glutamine amidohydrolase (MNXR32746_i), EC 1.4.1.13, 1.4.7.1, 3.5.1.2, 3.5.1.38, 4.3.3.6, 6.3.5.4, 6.3.5.5
   H2O + L-glutamine zwitterion <=> NH4(+) + L-glutamate  (intracellular)
   Genes: glsA or LLO_RS05685 or glnA or MetaCyc_GJAR_2404_MONOMER or MetaCyc_GJAR_2007_MONOMER or MetaCyc_GJAR_2688_MONOMER or MetaCyc_GJAR_3322_MONOMER or MetaCyc_GJAR_3379_MONOMER or MetaCyc_GJAR_3451_MONOMER

2. L-glutamate:NAD+ oxidoreductase (deaminating) (MNXR32818_i), EC 1.4.1.2, 1.4.1.3, 1.4.1.4
   H2O + NAD(+) + L-glutamate <=> H(+) + NADH(2-) + NH4(+) + 2-oxoglutarate  (intracellular)
   Genes: LLO_RS04095 or LLO_RS09205 or LLO_RS16910

3. L-Glutamate:NADP+ oxidoreductase (deaminating) (MNXR33333_i), EC 1.4.1.13, 1.4.1.2, 1.4.1.3, 1.4.1.4
   H2O + NADP(+) + L-glutamate <=> H(+) + NH4(+) + 2-oxoglutarate + NADPH  (intracellular)
   Genes: LLO_RS04095 or LLO_RS09205 or LLO_RS16910 or MetaCyc_GJAR_1927_MONOMER or MetaCyc_GJAR_2404_MONOMER

4. D-Glutamine amidohydrolase (MNXR6613_i), EC 3.5.1.2, 3.5.1.35, 3.5.1.38
   NH4(+) + D-glutamate <=> D-glutamine + H2O  (intracellular)
   Genes: glsA

5. glutamate racemase (MNXR31606_i), EC 5.1.1.3
   L-glutamate <=> D-glutamate  (intracellular)
   Genes: murI or MetaCyc_GJAR_606_MONOMER

6. UDP-N-acetylmuramoyl-L-alanine:D-glutamate ligase(ADP-forming) (MNXR5205_i), EC 6.3.2.9
   H(+) + ADP + phosphate + UDP-N-acetylmuramoyl-L-alanyl-D-glutamate(4-) <=> UDP-N-acetylmuramoyl-L-alaninate(3-) + ATP + D-glutamate  (intracellular)
   Genes: murD or MetaCyc_GJAR_2964_MONOMER

7. UDP-N-acetylmuramate:L-alanine ligase (ADP-forming) (MNXR55986_i), EC 6.3.2.8
   H(+) + UDP-N-acetylmuramoyl-L-alaninate(3-) + ADP + phosphate <=> ATP + L-alanine zwitterion + UDP-N-acetyl-alpha-D-muramate  (intracellular)
   Genes: murC or MetaCyc_GJAR_2962_MONOMER

Genes: LLO_RS04095, LLO_RS09205, LLO_RS16910, glsA, LLO_RS05685, glnA, MetaCyc_GJAR_2404_MONOMER, MetaCyc_GJAR_2007_MONOMER, MetaCyc_GJAR_2688_MONOMER, MetaCyc_GJAR_3322_MONOMER, MetaCyc_GJAR_3379_MONOMER, MetaCyc_GJAR_3451_MONOMER, murC, MetaCyc_GJAR_2962_MONOMER, murD, MetaCyc_GJAR_2964_MONOMER, murI, MetaCyc_GJAR_606_MONOMER, MetaCyc_GJAR_1927_MONOMER